Citrobacter_youngae_Metacyc (JunGeng/Microbiota-D3): NAD salvage pathway V (PNC V cycle)
Organism: Citrobacter youngae
4 reactions and 4 genes.

reaction | equation | compartment | EC | gene rule | PMID
nicotinamidase;nicotinamide amidase | nicotinamide + H2O => ammonium + nicotinate | system | 3.5.1.19 | WP_124021674.1 | -
nicotinate phosphoribosyltransferase;nicotinate phosphoribosyl transferase | ATP + nicotinate + 5-phospho-alpha-D-ribose 1-diphosphate + H2O => ADP + beta-nicotinate D-ribonucleotide + diphosphate + phosphate | system | 6.3.4.21 | WP_101742835.1 | -
nicotinate mononucleotide adenylyltransferase;nicotinate-mononucleotide adenylyltransferase;nicotinamide mononucleotide adenylyltransferase;nicotinate nucleotide adenylyltransferase | ATP + beta-nicotinate D-ribonucleotide + H+ => nicotinate adenine dinucleotide + diphosphate | system | 2.7.7.18 | nadD [WP_086523834.1] | -
glutamine-dependent NAD(+) synthetase;glutamine-dependent NAD synthase;NAD synthetase (glutamine dependent);NAD+ synthetase, glutamine dependent | ATP + nicotinate adenine dinucleotide + L-glutamine + H2O => AMP + L-glutamate + NAD+ + diphosphate + H+ | system | 6.3.5.1 | WP_101741717.1 | -

Genes: WP_101742835.1, WP_124021674.1, nadD, WP_101741717.1